One subsystem of KBase model GCF_000179915.2, a genome-scale metabolic model of Terriglobus saanensis SP1PR4: 63 reactions and 19 genes.
The model file names no subsystems; reactions are grouped by the subsystem or pathway that their identifiers have in BiGG, VMH, KEGG or MetaCyc, so a group may be only a fragment of its pathway.

reaction | equation | compartment | EC | gene rule | PMID
Glycerophosphodiester phosphodiesterase (Glycerophosphoglycerol) | H2O + Glycerophosphoglycerol -> H+ + Glycerol-3-phosphate + Glycerol | cytosol | 3.1.4.46 | ACIPR4_RS18100 and ACIPR4_RS19005 and ACIPR4_RS19295 | -
sn-Glycerol-3-phosphate:NADP+ 2-oxidoreductase | NADP + Glycerol-3-phosphate <-> NADPH + H+ + Glycerone-phosphate | cytosol | 1.1.1.94 | ACIPR4_RS15585 | -
sn-Glycerol-3-phosphate:NAD+ 2-oxidoreductase | NAD + Glycerol-3-phosphate <-> NADH + H+ + Glycerone-phosphate | cytosol | 1.1.1.8, 1.1.1.94 | ACIPR4_RS15585 | -
sn-Glycerol-3-phosphate:(acceptor) 2-oxidoreductase | FAD + H+ + Glycerol-3-phosphate <-> Glycerone-phosphate + FADH2 | cytosol | 1.1.5.3, 1.1.99.5 | ACIPR4_RS19485 | -
glycerol-3-phosphate acyltransferase (C18:0) | H+ + Glycerol-3-phosphate + Octadecanoyl-ACP -> ACP + 1-octadecanoyl-sn-glycerol 3-phosphate | cytosol | 2.3.1.15 | ACIPR4_RS15580 | -
1-octadecanoyl-sn-glycerol 3-phosphate O-acyltransferase (n-C18:0) | 2 H+ + Octadecanoyl-ACP + 1-octadecanoyl-sn-glycerol 3-phosphate -> ACP + 1,2-dioctadecanoyl-sn-glycerol 3-phosphate | cytosol | 2.3.1.51 | ACIPR4_RS20610 and ACIPR4_RS21395 and ACIPR4_RS03575 | -
CDP-diacylglycerol synthetase (n-C18:0) | CTP + 1,2-dioctadecanoyl-sn-glycerol 3-phosphate <-> PPi + H+ + CDP-1,2-dioctadecanoylglycerol | cytosol | 2.7.7.41 | ACIPR4_RS14785 | -
Phosphatidylserine syntase (n-C18:0) | L-Serine + CDP-1,2-dioctadecanoylglycerol -> CMP + 2 H+ + phosphatidylserine dioctadecanoyl | cytosol | 2.7.8.8 | ACIPR4_RS04725 | -
Phosphatidylserine decarboxylase (n-C18:0) | 2 H+ + phosphatidylserine dioctadecanoyl <-> CO2 + phosphatidylethanolamine dioctadecanoyl | cytosol | 4.1.1.65 | ACIPR4_RS04720 | -
Phosphatidylglycerol synthase (n-C18:0) | Glycerol-3-phosphate + CDP-1,2-dioctadecanoylglycerol <-> CMP + Phosphatidylglycerophosphate dioctadecanoyl | cytosol | 2.7.8.5 | ACIPR4_RS00630 and ACIPR4_RS06395 and ACIPR4_RS20015 | -
phosphatidylglycerol phosphate phosphatase (n-C18:0) | H2O + Phosphatidylglycerophosphate dioctadecanoyl -> Phosphate + H+ + Phosphatidylglycerol dioctadecanoyl | cytosol | 3.1.3.27 | ACIPR4_RS15555 | -
CDP-Diacylglycerol pyrophostatase (n-C18:0) | H2O + CDP-1,2-dioctadecanoylglycerol -> CMP + H+ + 1,2-dioctadecanoyl-sn-glycerol 3-phosphate | cytosol | 3.6.1.26 | ACIPR4_RS01275 | -
Phosphatidylglycerol synthase (n-C16:0) | Glycerol-3-phosphate + CDP-1,2-dihexadecanoylglycerol <-> CMP + Phosphatidylglycerophosphate dihexadecanoyl | cytosol | 2.7.8.5 | ACIPR4_RS00630 and ACIPR4_RS06395 and ACIPR4_RS20015 | -
phosphatidylglycerol phosphate phosphatase (n-C16:0) | H2O + Phosphatidylglycerophosphate dihexadecanoyl -> Phosphate + H+ + Phosphatidylglycerol dihexadecanoyl | cytosol | 3.1.3.27 | ACIPR4_RS15555 | -
Phosphatidylglycerol synthase (n-C18:1) | Glycerol-3-phosphate + CDP-1,2-dioctadec-11-enoylglycerol <-> CMP + Phosphatidylglycerophosphate dioctadec-11-enoyl | cytosol | 2.7.8.5 | ACIPR4_RS00630 and ACIPR4_RS06395 and ACIPR4_RS20015 | -
phosphatidylglycerol phosphate phosphatase (n-C18:1) | H2O + Phosphatidylglycerophosphate dioctadec-11-enoyl -> Phosphate + H+ + Phosphatidylglycerol dioctadec-11-enoyl | cytosol | 3.1.3.27 | ACIPR4_RS15555 | -
glycerol-3-phosphate acyltransferase (C12:0) | Glycerol-3-phosphate + Dodecanoyl-ACP -> ACP + 1-dodecanoyl-sn-glycerol 3-phosphate | cytosol | 2.3.1.15 | ACIPR4_RS15580 | -
1-tetradecanoyl-sn-glycerol 3-phosphate O-acyltransferase (n-C12:0) | H+ + Dodecanoyl-ACP + 1-dodecanoyl-sn-glycerol 3-phosphate -> ACP + 1,2-didodecanoyl-sn-glycerol 3-phosphate | cytosol | 2.3.1.51 | ACIPR4_RS03575 and ACIPR4_RS21395 and ACIPR4_RS20610 | -
CDP-diacylglycerol synthetase (n-C12:0) | CTP + 1,2-didodecanoyl-sn-glycerol 3-phosphate <-> PPi + H+ + CDP-1,2-didodecanoylglycerol | cytosol | 2.7.7.41 | ACIPR4_RS14785 | -
Phosphatidylserine syntase (n-C12:0) | L-Serine + CDP-1,2-didodecanoylglycerol -> CMP + 2 H+ + phosphatidylserine didodecanoyl | cytosol | 2.7.8.8 | ACIPR4_RS04725 | -
Phosphatidylserine decarboxylase (n-C12:0) | 2 H+ + phosphatidylserine didodecanoyl <-> CO2 + phosphatidylethanolamine didodecanoyl | cytosol | 4.1.1.65 | ACIPR4_RS04720 | -
CDP-Diacylglycerol pyrophostatase (n-C12:0) | H2O + CDP-1,2-didodecanoylglycerol -> CMP + H+ + 1,2-didodecanoyl-sn-glycerol 3-phosphate | cytosol | 3.6.1.26 | ACIPR4_RS01275 | -
Phosphatidylglycerol synthase (n-C12:0) | Glycerol-3-phosphate + CDP-1,2-didodecanoylglycerol <-> CMP + Phosphatidylglycerophosphate didodecanoyl | cytosol | 2.7.8.5 | ACIPR4_RS00630 and ACIPR4_RS06395 and ACIPR4_RS20015 | -
phosphatidylglycerol phosphate phosphatase (n-C14:0) | H2O + Phosphatidylglycerophosphate didodecanoyl -> Phosphate + H+ + Phosphatidylglycerol didodecanoyl | cytosol | 3.1.3.27 | ACIPR4_RS15555 | -
glycerol-3-phosphate acyltransferase (C14:0) | Glycerol-3-phosphate + Myristoyl-ACP -> ACP + 1-tetradecanoyl-sn-glycerol 3-phosphate | cytosol | 2.3.1.15 | ACIPR4_RS15580 | -
1-tetradecanoyl-sn-glycerol 3-phosphate O-acyltransferase (n-C14:0) | H+ + Myristoyl-ACP + 1-tetradecanoyl-sn-glycerol 3-phosphate -> ACP + 1,2-ditetradecanoyl-sn-glycerol 3-phosphate | cytosol | 2.3.1.51 | ACIPR4_RS21395 and ACIPR4_RS20610 and ACIPR4_RS03575 | -
CDP-diacylglycerol synthetase (n-C14:0) | CTP + 1,2-ditetradecanoyl-sn-glycerol 3-phosphate <-> PPi + H+ + CDP-1,2-ditetradecanoylglycerol | cytosol | 2.7.7.41 | ACIPR4_RS14785 | -
Phosphatidylserine syntase (n-C14:0) | L-Serine + CDP-1,2-ditetradecanoylglycerol -> CMP + 2 H+ + phosphatidylserine ditetradecanoyl | cytosol | 2.7.8.8 | ACIPR4_RS04725 | -
Phosphatidylserine decarboxylase (n-C14:0) | 2 H+ + phosphatidylserine ditetradecanoyl <-> CO2 + phosphatidylethanolamine ditetradecanoyl | cytosol | 4.1.1.65 | ACIPR4_RS04720 | -
CDP-Diacylglycerol pyrophostatase (n-C14:0) | H2O + CDP-1,2-ditetradecanoylglycerol -> CMP + H+ + 1,2-ditetradecanoyl-sn-glycerol 3-phosphate | cytosol | 3.6.1.26 | ACIPR4_RS01275 | -
Phosphatidylglycerol synthase (n-C14:0) | Glycerol-3-phosphate + CDP-1,2-ditetradecanoylglycerol <-> CMP + Phosphatidylglycerophosphate ditetradecanoyl | cytosol | 2.7.8.5 | ACIPR4_RS00630 and ACIPR4_RS06395 and ACIPR4_RS20015 | -
phosphatidylglycerol phosphate phosphatase (n-C14:0) | H2O + Phosphatidylglycerophosphate ditetradecanoyl -> Phosphate + H+ + Phosphatidylglycerol ditetradecanoyl | cytosol | 3.1.3.27 | ACIPR4_RS15555 | -
glycerol-3-phosphate acyltransferase (C18:1) | 2 H+ + Glycerol-3-phosphate + Octadecenoyl-ACP -> ACP + 1-octadec-11-enoyl-sn-glycerol 3-phosphate | cytosol | 2.3.1.15 | ACIPR4_RS15580 | -
1-octadec-7-enoyl-sn-glycerol 3-phosphate O-acyltransferase (n-C18:1) | H+ + Octadecenoyl-ACP + 1-octadec-11-enoyl-sn-glycerol 3-phosphate -> ACP + 1,2-dioctadec-11-enoyl-sn-glycerol 3-phosphate | cytosol | 2.3.1.51 | ACIPR4_RS20610 and ACIPR4_RS21395 and ACIPR4_RS03575 | -
CDP-diacylglycerol synthetase (n-C18:1) | CTP + 1,2-dioctadec-11-enoyl-sn-glycerol 3-phosphate <-> PPi + H+ + CDP-1,2-dioctadec-11-enoylglycerol | cytosol | 2.7.7.41 | ACIPR4_RS14785 | -
CDP-Diacylglycerol pyrophostatase (n-C18:1) | H2O + CDP-1,2-dioctadec-11-enoylglycerol -> CMP + H+ + 1,2-dioctadec-11-enoyl-sn-glycerol 3-phosphate | cytosol | 3.6.1.26 | ACIPR4_RS01275 | -
Phosphatidylserine syntase (n-C18:1) | L-Serine + CDP-1,2-dioctadec-11-enoylglycerol -> CMP + 2 H+ + phosphatidylserine dioctadec-11-enoyl | cytosol | 2.7.8.8 | ACIPR4_RS04725 | -
Phosphatidylserine decarboxylase (n-C18:1) | 2 H+ + phosphatidylserine dioctadec-11-enoyl <-> CO2 + phosphatidylethanolamine dioctadec-11-enoyl | cytosol | 4.1.1.65 | ACIPR4_RS04720 | -
Phosphatidylglycerol synthase (n-C14:1) | Glycerol-3-phosphate + CDP-1,2-ditetradec-7-enoylglycerol <-> CMP + Phosphatidylglycerophosphate ditetradec-7-enoyl | cytosol | 2.7.8.5 | ACIPR4_RS00630 and ACIPR4_RS06395 and ACIPR4_RS20015 | -
phosphatidylglycerol phosphate phosphatase (n-C14:1) | H2O + Phosphatidylglycerophosphate ditetradec-7-enoyl -> Phosphate + H+ + Phosphatidylglycerol ditetradec-7-enoyl | cytosol | 3.1.3.27 | ACIPR4_RS15555 | -
glycerol-3-phosphate acyltransferase (C14:1) | 2 H+ + Glycerol-3-phosphate + Tetradecenoyl-ACP -> ACP + 1-tetradec-7-enoyl-sn-glycerol 3-phosphate | cytosol | 2.3.1.15 | ACIPR4_RS15580 | -
1-tetradec-7-enoyl-sn-glycerol 3-phosphate O-acyltransferase (n-C14:1) | H+ + Tetradecenoyl-ACP + 1-tetradec-7-enoyl-sn-glycerol 3-phosphate -> ACP + 1,2-ditetradec-7-enoyl-sn-glycerol 3-phosphate | cytosol | 2.3.1.51 | ACIPR4_RS21395 and ACIPR4_RS20610 and ACIPR4_RS03575 | -
CDP-diacylglycerol synthetase (n-C14:1) | CTP + 1,2-ditetradec-7-enoyl-sn-glycerol 3-phosphate <-> PPi + H+ + CDP-1,2-ditetradec-7-enoylglycerol | cytosol | 2.7.7.41 | ACIPR4_RS14785 | -
CDP-Diacylglycerol pyrophostatase (n-C14:1) | H2O + CDP-1,2-ditetradec-7-enoylglycerol -> CMP + H+ + 1,2-ditetradec-7-enoyl-sn-glycerol 3-phosphate | cytosol | 3.6.1.26 | ACIPR4_RS01275 | -
Phosphatidylserine syntase (n-C14:1) | L-Serine + CDP-1,2-ditetradec-7-enoylglycerol -> CMP + 2 H+ + phosphatidylserine ditetradec-7-enoyl | cytosol | 2.7.8.8 | ACIPR4_RS04725 | -
Phosphatidylserine decarboxylase (n-C14:1) | 2 H+ + phosphatidylserine ditetradec-7-enoyl <-> CO2 + phosphatidylethanolamine ditetradec-7-enoyl | cytosol | 4.1.1.65 | ACIPR4_RS04720 | -
glycerol-3-phosphate acyltransferase (C16:1) | 2 H+ + Glycerol-3-phosphate + Hexadecenoyl-ACP -> ACP + 1-hexadec-9-enoyl-sn-glycerol 3-phosphate | cytosol | 2.3.1.15 | ACIPR4_RS15580 | -
1-hexadec-7-enoyl-sn-glycerol 3-phosphate O-acyltransferase (n-C16:1) | H+ + Hexadecenoyl-ACP + 1-hexadec-9-enoyl-sn-glycerol 3-phosphate -> ACP + 1,2-dihexadec-9-enoyl-sn-glycerol 3-phosphate | cytosol | 2.3.1.51 | ACIPR4_RS03575 and ACIPR4_RS21395 and ACIPR4_RS20610 | -
CDP-diacylglycerol synthetase (n-C16:1) | CTP + 1,2-dihexadec-9-enoyl-sn-glycerol 3-phosphate <-> PPi + H+ + CDP-1,2-dihexadec-9-enoylglycerol | cytosol | 2.7.7.41 | ACIPR4_RS14785 | -
Phosphatidylserine syntase (n-C16:1) | L-Serine + CDP-1,2-dihexadec-9-enoylglycerol -> CMP + 2 H+ + phosphatidylserine dihexadec-9-enoyl | cytosol | 2.7.8.8 | ACIPR4_RS04725 | -
Phosphatidylserine decarboxylase (n-C16:1) | 2 H+ + phosphatidylserine dihexadec-9-enoyl <-> CO2 + phosphatidylethanolamine dihexadec-9enoyl | cytosol | 4.1.1.65 | ACIPR4_RS04720 | -
CDP-Diacylglycerol pyrophostatase (n-C16:1) | H2O + CDP-1,2-dihexadec-9-enoylglycerol -> CMP + H+ + 1,2-dihexadec-9-enoyl-sn-glycerol 3-phosphate | cytosol | 3.6.1.26 | ACIPR4_RS01275 | -
Phosphatidylglycerol synthase (n-C16:1) | Glycerol-3-phosphate + CDP-1,2-dihexadec-9-enoylglycerol <-> CMP + Phosphatidylglycerophosphate dihexadec-9-enoyl | cytosol | 2.7.8.5 | ACIPR4_RS00630 and ACIPR4_RS06395 and ACIPR4_RS20015 | -
phosphatidylglycerol phosphate phosphatase (n-C16:1) | H2O + Phosphatidylglycerophosphate dihexadec-9-enoyl -> Phosphate + H+ + Phosphatidylglycerol dihexadec-9-enoyl | cytosol | 3.1.3.27 | ACIPR4_RS15555 | -
glycerol-3-phosphate acyltransferase (C16:0) | 2 H+ + Glycerol-3-phosphate + Palmitoyl-ACP -> ACP + 1-hexadecanoyl-sn-glycerol 3-phosphate | cytosol | 2.3.1.15 | ACIPR4_RS15580 | -
1-hexadecanoyl-sn-glycerol 3-phosphate O-acyltransferase (n-C16:0) | H+ + Palmitoyl-ACP + 1-hexadecanoyl-sn-glycerol 3-phosphate -> ACP + 1,2-dihexadecanoyl-sn-glycerol 3-phosphate | cytosol | 2.3.1.51 | ACIPR4_RS21395 and ACIPR4_RS20610 and ACIPR4_RS03575 | -
CDP-diacylglycerol synthetase (n-C16:0) | CTP + 1,2-dihexadecanoyl-sn-glycerol 3-phosphate <-> PPi + H+ + CDP-1,2-dihexadecanoylglycerol | cytosol | 2.7.7.41 | ACIPR4_RS14785 | -
CDP-Diacylglycerol pyrophostatase (n-C16:0) | H2O + CDP-1,2-dihexadecanoylglycerol -> CMP + H+ + 1,2-dihexadecanoyl-sn-glycerol 3-phosphate | cytosol | 3.6.1.26 | ACIPR4_RS01275 | -
Phosphatidylserine syntase (n-C16:0) | L-Serine + CDP-1,2-dihexadecanoylglycerol -> CMP + 2 H+ + phosphatidylserine dihexadecanoyl | cytosol | 2.7.8.8 | ACIPR4_RS04725 | -
Phosphatidylserine decarboxylase (n-C16:0) | 2 H+ + phosphatidylserine dihexadecanoyl <-> CO2 + phosphatidylethanolamine dihexadecanoyl | cytosol | 4.1.1.65 | ACIPR4_RS04720 | -
sn-Glycero-3-phosphocholine glycerophosphohydrolase | H2O + Glycerophosphocholine -> H+ + Glycerol-3-phosphate + Choline | cytosol | 3.1.4.2, 3.1.4.46 | ACIPR4_RS19295 and ACIPR4_RS19005 and ACIPR4_RS18100 | -
sn-Glycero-3-phosphoethanolamine glycerophosphohydrolase | H2O + Glycerophosphoethanolamine -> H+ + Glycerol-3-phosphate + Aminoethanol | cytosol | 3.1.4.2, 3.1.4.46 | ACIPR4_RS19295 and ACIPR4_RS19005 and ACIPR4_RS18100 | -
ethanolamine ammonia-lyase (acetaldehyde-forming) | Aminoethanol -> NH3 + Acetaldehyde | cytosol | 4.3.1.7 | ACIPR4_RS00860 or ACIPR4_RS00855 | -

Genes: ACIPR4_RS21395, ACIPR4_RS20610, ACIPR4_RS03575, ACIPR4_RS00860, ACIPR4_RS00855, ACIPR4_RS14785, ACIPR4_RS04725, ACIPR4_RS18100, ACIPR4_RS19005, ACIPR4_RS19295, ACIPR4_RS01275, ACIPR4_RS04720, ACIPR4_RS15555, ACIPR4_RS15585, ACIPR4_RS15580, ACIPR4_RS00630, ACIPR4_RS06395, ACIPR4_RS20015, ACIPR4_RS19485

Subsystem: Glycerophospholipid metabolism